A KEGG organism pathway
Organism: Ralstonia solanacearum PSI07 (Prokaryotes > Bacteria > Betaproteobacteria > Ralstonia) (part 7 of 10)
Derived from the reference map by orthology, which does not show that the pathway is active here.

## Further reactions
* 1-Acyl-sn-glycerol 3-phosphate <=> Phosphatidate. Phosphatidate + CoA <=> 1-Acyl-sn-glycerol 3-phosphate + Acyl-CoA (R02241, EC 2.3.1.51). Catalysed by 1-acyl-sn-glycerol-3-phosphate acyltransferase: plsC (RPSI07_2671), plsC (RPSI07_2842).
* 2,5-Dioxopentanoate <=> 2-Oxoglutarate. 2,5-Dioxopentanoate + NADP+ + H2O <=> 2-Oxoglutarate + NADPH + H+ (R00264, EC 1.2.1.26, 1.2.1.3). Catalysed by aldehyde dehydrogenase (NAD+): RPSI07_1122, RPSI07_1913, betB; 2,5-dioxopentanoate dehydrogenase: aldH (RPSI07_mp0771).
* L-Lysine <=> N6-Hydroxy-L-lysine. L-Lysine + Oxygen + NADPH + H+ <=> N6-Hydroxy-L-lysine + NADP+ + H2O (R00448, EC 1.14.13.59). Catalysed by lysine N6-hydroxylase: RPSI07_mp1564.
* D-glycero-alpha-D-manno-Heptose 1,7-bisphosphate <=> D-glycero-alpha-D-manno-Heptose 1-phosphate. D-glycero-alpha-D-manno-Heptose 1,7-bisphosphate + H2O <=> D-glycero-alpha-D-manno-Heptose 1-phosphate + Orthophosphate (R09771, EC 3.1.3.83). Catalysed by D-glycero-D-manno-heptose 1,7-bisphosphate phosphatase: gmhB.
* Prephenate <=> 3-(4-Hydroxyphenyl)pyruvate. Prephenate + NAD+ <=> 3-(4-Hydroxyphenyl)pyruvate + CO2 + NADH + H+ (R01728, EC 1.3.1.12). Catalysed by prephenate dehydrogenase: tyrA (RPSI07_2478).
* Prephenate <=> L-Arogenate. Oxaloacetate + L-Arogenate <=> L-Aspartate + Prephenate (R01731, EC 2.6.1.57). Catalysed by aromatic-amino-acid transaminase: aspC.
* Benzaldehyde <=> Benzoate. Benzaldehyde + NAD+ + H2O <=> Benzoate + NADH + H+ (R01419, EC 1.2.1.28). Catalysed by benzaldehyde dehydrogenase (NAD): xylC.
* L-Arogenate <=> L-Phenylalanine. L-Arogenate <=> L-Phenylalanine + H2O + CO2 (R00691, EC 4.2.1.51, 4.2.1.91). Catalysed by cyclohexadienyl dehydratase: pheC; chorismate mutase / prephenate dehydratase: pheA.
* Nitrite <=> Ammonia. Ammonia + 3 NADP+ + 2 H2O <=> Nitrite + 3 NADPH + 3 H+ (R00789, EC 1.7.1.4). Catalysed by nitrite reductase [NAD(P)H] large subunit: RPSI07_mp1246.
* Starch <=> D-Glucose 1-phosphate. Starch + Orthophosphate <=> Amylose + D-Glucose 1-phosphate (R02111, EC 2.4.1.1). Catalysed by 4-alpha-glucanotransferase: RPSI07_mp0198.
* D-Glucose 1-phosphate <=> D-Glucose 6-phosphate (R08639, EC 5.4.2.2). Catalysed by phosphomannomutase / phosphoglucomutase: cpsG.
* Thiosulfate <=> Tetrathionate. 2 Thiosulfate + 2 Ferricytochrome c <=> Tetrathionate + 2 Ferrocytochrome c (R00029, EC 1.8.2.2). Catalysed by thiosulfate dehydrogenase: RPSI07_mp0102.
* Hexadecanoic acid <=> Palmitoyl-CoA. ATP + Hexadecanoic acid + CoA <=> AMP + Palmitoyl-CoA + Diphosphate (R01280, EC 6.2.1.3). Catalysed by long-chain-fatty-acid---CoA ligase: fadD (RPSI07_0649), fadD (RPSI07_2826), RPSI07_3313.
* Ubiquinone + NADH + H+ => Ubiquinol + NAD+. Ubiquinone + NADH + H+ + 4 H+ <=> Ubiquinol + NAD+ + 4 H+ (R11945, EC 7.1.1.2). Catalysed by NADH-quinone oxidoreductase subunit A: nuoA (RPSI07_1367); NADH-quinone oxidoreductase subunit B: nuoB (RPSI07_1368); NADH-quinone oxidoreductase subunit C: nuoC (RPSI07_1369); NADH-quinone oxidoreductase subunit D: nuoD (RPSI07_1370); NADH-quinone oxidoreductase subunit E: nuoE (RPSI07_1371); NADH-quinone oxidoreductase subunit F: nuoF (RPSI07_1306), nuoF (RPSI07_1372); NADH-quinone oxidoreductase subunit G: nuoG (RPSI07_1373); NADH-quinone oxidoreductase subunit H: nuoH (RPSI07_1374); NADH-quinone oxidoreductase subunit I: nuoI (RPSI07_1375); NADH-quinone oxidoreductase subunit J: nuoJ (RPSI07_1376); NADH-quinone oxidoreductase subunit K: nuoK (RPSI07_1377); NADH-quinone oxidoreductase subunit L: nuoL (RPSI07_1378); NADH-quinone oxidoreductase subunit M: nuoM (RPSI07_1379); NADH-quinone oxidoreductase subunit N: nuoN (RPSI07_1380).
* D-Ribose 5-phosphate <=> 5-Phospho-alpha-D-ribose 1-diphosphate. ATP + D-Ribose 5-phosphate <=> AMP + 5-Phospho-alpha-D-ribose 1-diphosphate (R01049, EC 2.7.6.1). Catalysed by ribose-phosphate pyrophosphokinase: prs (RPSI07_3012).
* Thiosulfate <=> Sulfate. Thiosulfate + 5 H2O + 8 Ferricytochrome c <=> 2 Sulfate + 8 Ferrocytochrome c + 10 H+ (R10151). Catalysed by L-cysteine S-thiosulfotransferase: RPSI07_0191; L-cysteine S-thiosulfotransferase: RPSI07_0192; S-sulfosulfanyl-L-cysteine sulfohydrolase: RPSI07_0194; sulfur-oxidizing protein SoxY: soxY (RPSI07_0188); sulfur-oxidizing protein SoxZ: soxZ (RPSI07_0189).
* Hydrogen sulfide <=> Sulfur. Hydrogen sulfide + 2 Ferricytochrome c <=> Sulfur + 2 Ferrocytochrome c + 2 H+ (R09499, EC 1.8.2.3). Catalysed by sulfide dehydrogenase [flavocytochrome c] flavoprotein chain: soxF (RPSI07_0185); cytochrome subunit of sulfide dehydrogenase: RPSI07_0184.
* 2-Oxoadipate <=> Glutaryl-CoA. 2-Oxoadipate + CoA + NAD+ <=> Glutaryl-CoA + CO2 + NADH + H+ (R01933, EC 1.2.1.-). Catalysed by dihydrolipoyl dehydrogenase: pdhL, lpdA; 2-oxoglutarate dehydrogenase E2 component (dihydrolipoamide succinyltransferase): sucB.
* 3-Dehydroshikimate <=> 3,4-Dihydroxybenzoate. 3-Dehydroshikimate <=> 3,4-Dihydroxybenzoate + H2O (R01627, EC 4.2.1.118). Catalysed by 3-dehydroshikimate dehydratase: RPSI07_mp1388.
* Malonyl-[acyl-carrier protein] + Hexadecanoyl-[acp] <=> 3-Oxostearoyl-[acp]. Hexadecanoyl-[acp] + Malonyl-[acyl-carrier protein] <=> 3-Oxostearoyl-[acp] + Acyl-carrier protein + CO2 (R07762, EC 2.3.1.179, 2.3.1.41). Catalysed by 3-oxoacyl-[acyl-carrier-protein] synthase I: RPSI07_2274, RPSI07_2944; 3-oxoacyl-[acyl-carrier-protein] synthase II: fabF.
* 3-Oxostearoyl-[acp] <=> (3R)-3-Hydroxyoctadecanoyl-[acyl-carrier protein]. 3-Oxostearoyl-[acp] + NADPH + H+ <=> (3R)-3-Hydroxyoctadecanoyl-[acyl-carrier protein] + NADP+ (R07763, EC 1.1.1.100). Catalysed by 3-oxoacyl-[acyl-carrier protein] reductase: RPSI07_1121, fabG.
* (3R)-3-Hydroxyoctadecanoyl-[acyl-carrier protein] <=> (2E)-Octadecenoyl-[acp]. (3R)-3-Hydroxyoctadecanoyl-[acyl-carrier protein] <=> (2E)-Octadecenoyl-[acp] + H2O (R07764, EC 2.3.1.-, 4.2.1.-). Catalysed by 3-hydroxyacyl-[acyl-carrier-protein] dehydratase: fabZ.
* (2E)-Octadecenoyl-[acp] <=> Octadecanoyl-[acyl-carrier protein]. (2E)-Octadecenoyl-[acp] + NADH + H+ <=> Octadecanoyl-[acyl-carrier protein] + NAD+ (R07765, EC 1.3.1.9). Catalysed by enoyl-[acyl-carrier protein] reductase I: fabI.
* Retinol <=> Retinal. Retinol + NAD+ <=> Retinal + NADH + H+ (R02124, EC 1.1.1.1). Catalysed by S-(hydroxymethyl)glutathione dehydrogenase / alcohol dehydrogenase: adhI (RPSI07_2746); alcohol dehydrogenase, propanol-preferring: adhA (RPSI07_0355), RPSI07_1540.
* CoA <=> Acyl-carrier protein. CoA + Apo-[acyl-carrier protein] <=> Adenosine 3',5'-bisphosphate + Acyl-carrier protein (R01625, EC 2.7.8.7, 2.7.8.-). Catalysed by holo-[acyl-carrier protein] synthase: acpS (RPSI07_2325); 4'-phosphopantetheinyl transferase: RPSI07_mp0110.
* Acetoacetyl-CoA <=> Acetoacetate. Succinyl-CoA + Acetoacetate <=> Succinate + Acetoacetyl-CoA (R00410, EC 2.8.3.5). Catalysed by 3-oxoacid CoA-transferase subunit A: atoD (RPSI07_1659); 3-oxoacid CoA-transferase subunit B: atoA (RPSI07_1660).
* Acetoacetyl-CoA <=> Acetoacetate. ATP + Acetoacetate + CoA <=> AMP + Diphosphate + Acetoacetyl-CoA (R01357, EC 6.2.1.16). Catalysed by acetoacetyl-CoA synthetase: RPSI07_2633.
* Acetoacetyl-CoA <=> (S)-3-Hydroxybutanoyl-CoA. (S)-3-Hydroxybutanoyl-CoA + NADP+ <=> Acetoacetyl-CoA + NADPH + H+ (R01976, EC 1.1.1.157). Catalysed by 3-hydroxybutyryl-CoA dehydrogenase: paaH, RPSI07_3167.
* (R)-3-Hydroxybutanoyl-CoA <=> Poly-beta-hydroxybutyrate. n (R)-3-Hydroxybutanoyl-CoA <=> Poly-beta-hydroxybutyrate + n CoA (R04254, EC 2.3.1.304). Catalysed by poly[(R)-3-hydroxyalkanoate] polymerase subunit PhaC: phaC (RPSI07_1724).
* Poly-beta-hydroxybutyrate <=> (R)-3-((R)-3-Hydroxybutanoyloxy)butanoate. Poly-beta-hydroxybutyrate + H2O <=> Poly[(R)-3-hydroxybutanoate]x + (R)-3-((R)-3-Hydroxybutanoyloxy)butanoate (R05118, EC 3.1.1.75). Catalysed by poly(3-hydroxybutyrate) depolymerase: RPSI07_1835, phaZ (RPSI07_2386).
* (R)-3-((R)-3-Hydroxybutanoyloxy)butanoate <=> (R)-3-Hydroxybutanoate. (R)-3-((R)-3-Hydroxybutanoyloxy)butanoate + H2O <=> 2 (R)-3-Hydroxybutanoate (R00048, EC 3.1.1.22). Catalysed by hydroxybutyrate-dimer hydrolase: phaY (RPSI07_2033).
* 3-Oxopropanoate <=> beta-Alanine. L-Alanine + 3-Oxopropanoate <=> Pyruvate + beta-Alanine (R00907, EC 2.6.1.18). Catalysed by beta-alanine--pyruvate transaminase: RPSI07_mp1089.
* 3-Oxopropanoate <=> beta-Alanine. beta-Alanine + 2-Oxoglutarate <=> 3-Oxopropanoate + L-Glutamate (R00908, EC 2.6.1.19). Catalysed by 4-aminobutyrate aminotransferase: puuE.
* Propanoyl-CoA <=> Propanoyl phosphate. Propanoyl-CoA + Orthophosphate <=> Propanoyl phosphate + CoA (R00921, EC 2.3.1.8). Catalysed by phosphate acetyltransferase: RPSI07_mp1365.
* Propanoyl-CoA <=> 2-Methylacetoacetyl-CoA. Propanoyl-CoA + Acetyl-CoA <=> CoA + 2-Methylacetoacetyl-CoA (R00927, EC 2.3.1.16). Catalysed by acetyl-CoA acyltransferase: fadA.
* Propanoyl-CoA <=> Enzyme N6-(S-propyldihydrolipoyl)lysine. Propanoyl-CoA + Enzyme N6-(dihydrolipoyl)lysine <=> CoA + Enzyme N6-(S-propyldihydrolipoyl)lysine (R10998, EC 2.3.1.168). Catalysed by 2-oxoisovalerate dehydrogenase E2 component (dihydrolipoyl transacylase): RPSI07_1839.
* 2,5-Dichloro-4-oxohex-2-enedioate <=> 2,5-Dichloro-carboxymethylenebut-2-en-4-olide. 2,5-Dichloro-carboxymethylenebut-2-en-4-olide + H2O <=> 2,5-Dichloro-4-oxohex-2-enedioate (R06835, EC 3.1.1.45). Catalysed by carboxymethylenebutenolidase: RPSI07_1194, RPSI07_mp1344.
* L-Glutamate <=> L-Glutamine. L-Glutamine + H2O <=> L-Glutamate + Ammonia (R00256, EC 3.5.1.2, 6.3.5.5). Catalysed by glutaminase: glsA (RPSI07_mp1178); carbamoyl-phosphate synthase large subunit: carB; carbamoyl-phosphate synthase small subunit: carA.
* L-Glutamate <=> D-Glutamate (R00260, EC 5.1.1.3). Catalysed by glutamate racemase: murI (RPSI07_1474).
* 2-Oxoglutarate <=> L-Glutamate. 2 L-Glutamate + NADP+ <=> L-Glutamine + 2-Oxoglutarate + NADPH + H+ (R00114, EC 1.4.1.13). Catalysed by glutamate synthase (NADPH) large chain: gltB; glutamate synthase (NADPH) small chain: gltD.
* L-Glutamate <=> (S)-1-Pyrroline-5-carboxylate. (S)-1-Pyrroline-5-carboxylate + NAD+ + 2 H2O <=> L-Glutamate + NADH + H+ (R00707, EC 1.2.1.88). Catalysed by RHH-type transcriptional regulator, proline utilization regulon repressor / proline dehydrogenase / delta 1-pyrroline-5-carboxylate dehydrogenase: putA.
* 2-Oxoglutarate <=> L-Glutamate. L-Glutamate + NAD+ + H2O <=> 2-Oxoglutarate + Ammonia + NADH + H+ (R00243, EC 1.4.1.2, 1.4.1.3). Catalysed by glutamate dehydrogenase (NAD(P)+): gdhA; glutamate dehydrogenase: RPSI07_2292.
* Glyoxylate <=> 2-Hydroxy-3-oxopropanoate. 2 Glyoxylate <=> 2-Hydroxy-3-oxopropanoate + CO2 (R00013, EC 4.1.1.47). Catalysed by tartronate-semialdehyde synthase: gcl (RPSI07_0165).
* Glyoxylate <=> Glycolate. Glycolate + NADP+ <=> Glyoxylate + NADPH + H+ (R00465, EC 1.1.1.79). Catalysed by glyoxylate/hydroxypyruvate/2-ketogluconate reductase: gyaR, RPSI07_mp0633; glyoxylate/hydroxypyruvate reductase: RPSI07_3152, RPSI07_mp1041.
* (4R)-4-Hydroxy-2-oxoglutarate <=> L-erythro-4-Hydroxyglutamate. L-erythro-4-Hydroxyglutamate + 2-Oxoglutarate <=> (4R)-4-Hydroxy-2-oxoglutarate + L-Glutamate (R05052, EC 2.6.1.1). Catalysed by aspartate aminotransferase: aatA.
* L-erythro-4-Hydroxyglutamate <=> L-1-Pyrroline-3-hydroxy-5-carboxylate. L-1-Pyrroline-3-hydroxy-5-carboxylate + NAD+ + 2 H2O <=> L-erythro-4-Hydroxyglutamate + NADH + H+ (R04444, EC 1.2.1.88). Catalysed by RHH-type transcriptional regulator, proline utilization regulon repressor / proline dehydrogenase / delta 1-pyrroline-5-carboxylate dehydrogenase: putA.
* L-erythro-4-Hydroxyglutamate <=> L-1-Pyrroline-3-hydroxy-5-carboxylate. L-1-Pyrroline-3-hydroxy-5-carboxylate + NADP+ + 2 H2O <=> L-erythro-4-Hydroxyglutamate + NADPH + H+ (R04445, EC 1.2.1.88). Catalysed by RHH-type transcriptional regulator, proline utilization regulon repressor / proline dehydrogenase / delta 1-pyrroline-5-carboxylate dehydrogenase: putA.
* L-erythro-4-Hydroxyglutamate <=> L-4-Hydroxyglutamate semialdehyde. L-erythro-4-Hydroxyglutamate + NADH + H+ <=> L-4-Hydroxyglutamate semialdehyde + NAD+ + H2O (R05051, EC 1.2.1.88). Catalysed by RHH-type transcriptional regulator, proline utilization regulon repressor / proline dehydrogenase / delta 1-pyrroline-5-carboxylate dehydrogenase: putA.
* (4R)-4-Hydroxy-2-oxoglutarate <=> L-erythro-4-Hydroxyglutamate. D-Aspartate + (4R)-4-Hydroxy-2-oxoglutarate <=> Oxaloacetate + L-erythro-4-Hydroxyglutamate (R05053, EC 2.6.1.21). Catalysed by D-alanine transaminase: RPSI07_mp0612.
* Glyoxylate <=> Glycolate. Glycolate + Acceptor <=> Glyoxylate + Reduced acceptor (R00476, EC 1.1.99.14). Catalysed by glycolate dehydrogenase FAD-linked subunit: glcD; glycolate dehydrogenase FAD-binding subunit: glcE; glycolate dehydrogenase iron-sulfur subunit: glcF.
* Hydroxypyruvate <=> 2-Hydroxy-3-oxopropanoate (R01394, EC 5.3.1.22). Catalysed by hydroxypyruvate isomerase: hyi (RPSI07_0164).
* Glycine <=> L-Threonine. L-Threonine <=> Glycine + Acetaldehyde (R00751, EC 4.1.2.48). Catalysed by threonine aldolase: ltaA (RPSI07_2535).
* alpha-Aminopropiononitrile <=> Alanine. alpha-Aminopropiononitrile + 2 H2O <=> Alanine + Ammonia (R03542, EC 3.5.5.1). Catalysed by nitrilase: nit (RPSI07_mp0987).
* gamma-Amino-gamma-cyanobutanoate <=> Glutamate. gamma-Amino-gamma-cyanobutanoate + 2 H2O <=> Glutamate + Ammonia (R01887, EC 3.5.5.1). Catalysed by nitrilase: nit.
* Pyruvate <=> (S)-Lactate. (S)-Lactate + 2 Ferricytochrome c <=> Pyruvate + 2 Ferrocytochrome c + 2 H+ (R00196, EC 1.1.2.3). Catalysed by L-lactate dehydrogenase (cytochrome): lldD (RPSI07_1301).
* Acetate <=> Acetyl adenylate. ATP + Acetate <=> Diphosphate + Acetyl adenylate (R00316, EC 6.2.1.1). Catalysed by acetyl-CoA synthetase: acsA, RPSI07_mp0528, RPSI07_mp1301.
* Acetyl adenylate <=> Acetyl-CoA. Acetyl adenylate + CoA <=> AMP + Acetyl-CoA (R00236, EC 6.2.1.1). Catalysed by acetyl-CoA synthetase: acsA, RPSI07_mp0528, RPSI07_mp1301.
* Acetaldehyde <=> Acetate. Acetaldehyde + NAD+ + H2O <=> Acetate + NADH + H+ (R00710, EC 1.2.1.3). Catalysed by aldehyde dehydrogenase (NAD+): RPSI07_1122, RPSI07_1913, betB.
* Acetaldehyde <=> Acetate. Acetaldehyde + NADP+ + H2O <=> Acetate + NADPH + H+ (R00711, EC 1.2.1.-). Catalysed by aldehyde dehydrogenase: aldA (RPSI07_0359).
* alpha-D-Ribose 1-methylphosphonate 5-triphosphate <=> alpha-D-Ribose 1-methylphosphonate 5-phosphate. alpha-D-Ribose 1-methylphosphonate 5-triphosphate + H2O <=> alpha-D-Ribose 1-methylphosphonate 5-phosphate + Diphosphate (R10186, EC 3.6.1.63). Catalysed by alpha-D-ribose 1-methylphosphonate 5-triphosphate diphosphatase: RPSI07_2766.
* (S)-Lactate <=> Lactoyl-CoA. Lactoyl-CoA + Propanoate <=> (S)-Lactate + Propanoyl-CoA (R01449, EC 2.8.3.1). Catalysed by propionate CoA-transferase: putative CoA TRANSFERASE (RPSI07_2897).
* Pyruvate <=> (R)-Lactate. (R)-Lactate + 2 Ferricytochrome c <=> Pyruvate + 2 Ferrocytochrome c + 2 H+ (R00197, EC 1.1.2.4). Catalysed by D-lactate dehydrogenase (cytochrome): RPSI07_0851.
* Acetyl phosphate <=> Acetate. Acetyl phosphate + H2O <=> Acetate + Orthophosphate (R00317, EC 3.6.1.7). Catalysed by acylphosphatase: acyP (RPSI07_0070), RPSI07_3192.
* Pyruvate <=> Acetyl-CoA. Pyruvate + CoA + NAD+ <=> Acetyl-CoA + CO2 + NADH + H+ (R00209, EC 1.2.1.104). Catalysed by pyruvate dehydrogenase E1 component: pdhA (RPSI07_1690); dihydrolipoyl dehydrogenase: pdhL, lpdA; pyruvate dehydrogenase E2 component (dihydrolipoyllysine-residue acetyltransferase): pdhB (RPSI07_1691).
* Pyruvate <=> (R)-Lactate. (R)-Lactate + NAD+ <=> Pyruvate + NADH + H+ (R00704, EC 1.1.1.28). Catalysed by D-lactate dehydrogenase: ldhA (RPSI07_0354).
* Pyruvate <=> L-Cysteine. L-Cysteine + H2O <=> Hydrogen sulfide + Pyruvate + Ammonia (R00782, EC 4.4.1.13). Catalysed by cysteine-S-conjugate beta-lyase: metC.
* L-Cystine <=> Thiocysteine. L-Cystine + H2O <=> Pyruvate + Ammonia + Thiocysteine (R02408, EC 4.4.1.13). Catalysed by cysteine-S-conjugate beta-lyase: metC.
* L-Cysteate <=> 3-Sulfopyruvate. L-Cysteate + 2-Oxoglutarate <=> 3-Sulfopyruvate + L-Glutamate (R02433, EC 2.6.1.1). Catalysed by aspartate aminotransferase: aatA.
* Pyruvate <=> D-Alanine. D-Alanine + 2-Oxoglutarate <=> Pyruvate + D-Glutamate (R01148, EC 2.6.1.21). Catalysed by D-alanine transaminase: RPSI07_mp0612.
* D-Alanine <=> D-Alanyl-D-alanine. ATP + 2 D-Alanine <=> ADP + Orthophosphate + D-Alanyl-D-alanine (R01150, EC 6.3.2.4). Catalysed by D-alanine-D-alanine ligase: ddlB (RPSI07_0665), RPSI07_mp0137.
* Pyruvate <=> D-Alanine. D-Amino acid + Pyruvate <=> 2-Oxo acid + D-Alanine (R01344, EC 2.6.1.21). Catalysed by D-alanine transaminase: RPSI07_mp0612.
* Pyruvate <=> Mercaptopyruvate. Mercaptopyruvate + Thioredoxin <=> Hydrogen sulfide + Pyruvate + Thioredoxin disulfide (R03105, EC 2.8.1.2). Catalysed by thiosulfate/3-mercaptopyruvate sulfurtransferase: sseA (RPSI07_1196).
* 3-Sulfinylpyruvate <=> 3-Sulfino-L-alanine. 3-Sulfino-L-alanine + 2-Oxoglutarate <=> 3-Sulfinylpyruvate + L-Glutamate (R02619, EC 2.6.1.1). Catalysed by aspartate aminotransferase: aatA.
* L-Cysteine + [Enzyme]-cysteine <=> [Enzyme]-S-sulfanylcysteine. [Enzyme]-cysteine + L-Cysteine <=> [Enzyme]-S-sulfanylcysteine + L-Alanine (R07460, EC 2.8.1.7). Catalysed by cysteine desulfurase: iscS (RPSI07_2376).
* Mercaptopyruvate <=> L-Cysteine. L-Cysteine + 2-Oxoglutarate <=> Mercaptopyruvate + Glutamate (R00896, EC 2.6.1.1). Catalysed by aspartate aminotransferase: aatA.
* Phosphoenolpyruvate <=> Pyruvate. Nucleoside triphosphate + Pyruvate <=> NDP + Phosphoenolpyruvate (R02320, EC 2.7.1.40). Catalysed by pyruvate kinase: pykA, ttuE.
* Oxaloacetate <=> L-Aspartate. L-Aspartate + H2O + Oxygen <=> Oxaloacetate + Ammonia + Hydrogen peroxide (R00357, EC 1.4.3.16). Catalysed by L-aspartate oxidase: nadB.
* 2-Oxoglutarate <=> Succinyl-CoA. 2-Oxoglutarate + CoA + NAD+ <=> Succinyl-CoA + CO2 + NADH + H+ (R08549, EC 1.2.1.105). Catalysed by 2-oxoglutarate dehydrogenase E1 component: sucA; dihydrolipoyl dehydrogenase: pdhL, lpdA; 2-oxoglutarate dehydrogenase E2 component (dihydrolipoamide succinyltransferase): sucB.
* D-Glutamate <=> D-Glutamine. D-Glutamine + H2O <=> D-Glutamate + Ammonia (R01579, EC 3.5.1.2). Catalysed by glutaminase: glsA.
* Long-chain acyl-[acyl-carrier protein] <=> 5'-Methylthioadenosine. Acyl-[acyl-carrier protein] + S-Adenosyl-L-methionine <=> Acyl-carrier protein + 5'-Methylthioadenosine + N-Acyl-L-homoserine lactone (R08940, EC 2.3.1.184). Catalysed by acyl homoserine lactone synthase: solI (RPSI07_0160), solI (RPSI07_mp0704).
* 5'-Methylthioadenosine <=> 5'-S-Methyl-5'-thioinosine. 5'-Methylthioadenosine + H2O <=> 5'-S-Methyl-5'-thioinosine + Ammonia (R09660, EC 3.5.4.31). Catalysed by 5-methylthioadenosine/S-adenosylhomocysteine deaminase: RPSI07_1248.
* Succinate semialdehyde <=> 2,4-Dihydroxyhept-2-enedioate. Succinate semialdehyde + Pyruvate <=> 2,4-Dihydroxyhept-2-enedioate (R01647, EC 4.1.2.52). Catalysed by 4-hydroxy-2-oxoheptanedioate aldolase: hpaI (RPSI07_1681), hpcH (RPSI07_mp1718).
* 4-Hydroxybutanoic acid <=> Succinate semialdehyde. 4-Hydroxybutanoic acid + NAD+ <=> Succinate semialdehyde + NADH + H+ (R01644, EC 1.1.1.61). Catalysed by 4-hydroxybutyrate dehydrogenase: RPSI07_1814, RPSI07_mp0978.
* 2-Methylpropanoyl-CoA <=> 2-Methylprop-2-enoyl-CoA. 2-Methylpropanoyl-CoA + Acceptor <=> 2-Methylprop-2-enoyl-CoA + Reduced acceptor (R02661, EC 1.3.8.1, 1.3.8.7). Catalysed by butyryl-CoA dehydrogenase: RPSI07_3140; acyl-CoA dehydrogenase: RPSI07_1406, RPSI07_mp0052, RPSI07_mp0908.
* 2-Methylprop-2-enoyl-CoA <=> (S)-3-Hydroxyisobutyryl-CoA. 2-Methylprop-2-enoyl-CoA + H2O <=> (S)-3-Hydroxyisobutyryl-CoA (R04224, EC 4.2.1.17). Catalysed by enoyl-CoA hydratase: paaF.
* (S)-3-Hydroxyisobutyrate <=> (S)-Methylmalonate semialdehyde. (S)-3-Hydroxyisobutyrate + NAD+ <=> (S)-Methylmalonate semialdehyde + NADH + H+ (R05066, EC 1.1.1.31). Catalysed by 3-hydroxyisobutyrate dehydrogenase: mmsB (RPSI07_mp0526).
* (S)-Methylmalonate semialdehyde <=> Propanoyl-CoA. (S)-Methylmalonate semialdehyde + CoA + NAD+ <=> Propanoyl-CoA + CO2 + NADH + H+ (R00935, EC 1.2.1.27). Catalysed by malonate-semialdehyde dehydrogenase (acetylating) / methylmalonate-semialdehyde dehydrogenase: mmsA.
* (S)-Methylmalonate semialdehyde <=> Methylmalonate. (S)-Methylmalonate semialdehyde + NAD+ + H2O <=> Methylmalonate + NADH + H+ (R03869, EC 1.2.1.3). Catalysed by aldehyde dehydrogenase (NAD+): RPSI07_1122, RPSI07_1913, betB.
* (S)-Methylmalonate semialdehyde <=> L-3-Aminoisobutanoate. L-Alanine + (S)-Methylmalonate semialdehyde <=> Pyruvate + L-3-Aminoisobutanoate (R04187, EC 2.6.1.18). Catalysed by beta-alanine--pyruvate transaminase: RPSI07_mp1089.
* 2-Methylpropanoyl-CoA <=> [Dihydrolipoyllysine-residue (2-methylpropanoyl)transferase] S-(2-methylpropanoyl)dihydrolipoyllysine. 2-Methylpropanoyl-CoA + Enzyme N6-(dihydrolipoyl)lysine <=> CoA + [Dihydrolipoyllysine-residue (2-methylpropanoyl)transferase] S-(2-methylpropanoyl)dihydrolipoyllysine (R02662, EC 2.3.1.168). Catalysed by 2-oxoisovalerate dehydrogenase E2 component (dihydrolipoyl transacylase): RPSI07_1839.
* Phosphatidylcholine <=> Phosphatidate. Phosphatidylcholine + H2O <=> Phosphatidate + Choline (R01310, EC 3.1.4.4). Catalysed by phospholipase D1/2: pld (RPSI07_mp0694).
* D-Phenylalanine <=> Phenylpyruvate. D-Phenylalanine + H2O + Quinone <=> Phenylpyruvate + Ammonia + Hydroquinone (R01374, EC 1.4.5.1). Catalysed by D-amino-acid dehydrogenase: dadA (RPSI07_1160), dadA (RPSI07_2458).
* Phenylpyruvate <=> 2-Hydroxyphenylacetate. Phenylpyruvate + Oxygen <=> 2-Hydroxyphenylacetate + CO2 (R01372, EC 1.13.11.27). Catalysed by 4-hydroxyphenylpyruvate dioxygenase: hpd, RPSI07_0406, RPSI07_1325.
* D-Phenylalanine <=> Phenylpyruvate. D-Phenylalanine + 2-Oxoglutarate <=> Phenylpyruvate + D-Glutamate (R01582, EC 2.6.1.21). Catalysed by D-alanine transaminase: RPSI07_mp0612.
* L-Phenylalanine <=> 2-Phenylacetamide. L-Phenylalanine + Oxygen <=> 2-Phenylacetamide + CO2 + H2O (R00690, EC 1.13.12.9). Catalysed by phenylalanine 2-monooxygenase: RPSI07_0329.
* 2-Phenylacetamide <=> Phenylacetic acid. 2-Phenylacetamide + H2O <=> Phenylacetic acid + Ammonia (R02540, EC 3.5.1.4). Catalysed by amidase: RPSI07_mp1704.
* 2,5-Dihydroxybenzoate <=> Maleylpyruvate. 2,5-Dihydroxybenzoate + Oxygen <=> Maleylpyruvate (R02656, EC 1.13.11.4). Catalysed by gentisate 1,2-dioxygenase: RPSI07_2304.
* 3-Fumarylpyruvate <=> Fumarate + Pyruvate. 3-Fumarylpyruvate + H2O <=> Fumarate + Pyruvate (R01085, EC 3.7.1.20). Catalysed by fumarylpyruvate hydrolase: putative isomerase/hydrolase (RPSI07_2305), putative isomerase/hydrolase (RPSI07_3024).
* L-Phenylalanine <=> 2-Phenylacetamide. L-Phenylalanine + Oxygen <=> 2-Phenylacetamide + CO2 (R00698, EC 1.11.1.21). Catalysed by catalase-peroxidase: katG (RPSI07_2566).
* L-Phenylalanine <=> L-Tyrosine. Tetrahydrobiopterin + L-Phenylalanine + Oxygen <=> Dihydrobiopterin + L-Tyrosine + H2O (R01795, EC 1.14.16.1). Catalysed by phenylalanine-4-hydroxylase: phhA (RPSI07_0089).
* L-Tyrosine + 3,4-Dihydroxy-L-phenylalanine <=> Dopaquinone. 3,4-Dihydroxy-L-phenylalanine + L-Tyrosine + Oxygen <=> Dopaquinone + 3,4-Dihydroxy-L-phenylalanine + H2O (R02078, EC 1.14.18.1). Catalysed by tyrosinase: RPSI07_1536, RPSI07_3072.
* Feruloyl-CoA <=> 4-Hydroxy-3-methoxyphenyl-beta-hydroxypropanoyl-CoA. Feruloyl-CoA + H2O <=> 4-Hydroxy-3-methoxyphenyl-beta-hydroxypropanoyl-CoA (R05772, EC 4.1.2.61). Catalysed by feruloyl-CoA hydratase/lyase: RPSI07_mp0178.
* 4-Hydroxy-3-methoxyphenyl-beta-hydroxypropanoyl-CoA <=> 4-Hydroxy-3-methoxy-benzaldehyde. 4-Hydroxy-3-methoxyphenyl-beta-hydroxypropanoyl-CoA <=> 4-Hydroxy-3-methoxy-benzaldehyde + Acetyl-CoA (R05773, EC 4.1.2.61). Catalysed by feruloyl-CoA hydratase/lyase: RPSI07_mp0178.
* 4-Hydroxy-3-methoxy-benzaldehyde <=> Vanillate. 4-Hydroxy-3-methoxy-benzaldehyde + NAD+ + H2O <=> Vanillate + NADH + H+ (R05699, EC 1.2.1.67). Catalysed by vanillin dehydrogenase: vdh (RPSI07_mp0179).
* Ferulate <=> Feruloyl-CoA. Ferulate + CoA + ATP <=> Feruloyl-CoA + Products of ATP breakdown (R05744, EC 6.2.1.34). Catalysed by trans-feruloyl-CoA synthase: fcs (RPSI07_mp0180).
* 4-Coumaryl alcohol <=> p-Hydroxyphenyl lignin (R04007, EC 1.11.1.21). Catalysed by catalase-peroxidase: katG.
* Coniferyl alcohol <=> Guaiacyl lignin (R02596, EC 1.11.1.21). Catalysed by catalase-peroxidase: katG.
* Sinapyl alcohol <=> Syringyl lignin (R03919, EC 1.11.1.21). Catalysed by catalase-peroxidase: katG.
* Itaconate <=> Itaconyl-CoA. ATP + Itaconate + CoA <=> ADP + Orthophosphate + Itaconyl-CoA (R02404, EC 6.2.1.5). Catalysed by succinyl-CoA synthetase alpha subunit: sucD; succinyl-CoA synthetase beta subunit: sucC.
* Glycerone phosphate <=> Methylglyoxal. Glycerone phosphate <=> Methylglyoxal + Orthophosphate (R01016, EC 4.2.3.3). Catalysed by methylglyoxal synthase: mgsA (RPSI07_1238).
* 2-Deoxy-5-keto-D-gluconic acid 6-phosphate <=> 2-Deoxy-5-keto-D-gluconic acid. 2-Deoxy-5-keto-D-gluconic acid + ATP <=> 2-Deoxy-5-keto-D-gluconic acid 6-phosphate + ADP (R05661, EC 2.7.1.92). Catalysed by 5-dehydro-2-deoxygluconokinase: RPSI07_2121.
* GTP <=> Guanosine 3'-diphosphate 5'-triphosphate. ATP + GTP <=> AMP + Guanosine 3'-diphosphate 5'-triphosphate (R00429, EC 2.7.6.5). Catalysed by GTP pyrophosphokinase: relA (RPSI07_1664); GTP diphosphokinase / guanosine-3',5'-bis(diphosphate) 3'-diphosphatase: RPSI07_0023, RPSI07_1272.
* Guanosine 3'-diphosphate 5'-triphosphate <=> Guanosine 3',5'-bis(diphosphate). Guanosine 3'-diphosphate 5'-triphosphate + H2O <=> Guanosine 3',5'-bis(diphosphate) + Orthophosphate (R03409, EC 3.6.1.11, 3.6.1.40). Catalysed by exopolyphosphatase / guanosine-5'-triphosphate,3'-diphosphate pyrophosphatase: ppx (RPSI07_1578).
* Guanosine 3',5'-bis(diphosphate) <=> GDP. Guanosine 3',5'-bis(diphosphate) + H2O <=> GDP + Diphosphate (R00336, EC 3.1.7.2). Catalysed by GTP diphosphokinase / guanosine-3',5'-bis(diphosphate) 3'-diphosphatase: RPSI07_0023, RPSI07_1272.
* GDP <=> GTP. GTP + Pyruvate <=> GDP + Phosphoenolpyruvate (R00430, EC 2.7.1.40). Catalysed by pyruvate kinase: pykA, ttuE.
* Guanine <=> GMP. GMP + Diphosphate <=> Guanine + 5-Phospho-alpha-D-ribose 1-diphosphate (R01229, EC 2.4.2.8). Catalysed by hypoxanthine phosphoribosyltransferase: RPSI07_0695.
* Xanthine <=> Xanthosine 5'-phosphate. Xanthosine 5'-phosphate + Diphosphate <=> Xanthine + 5-Phospho-alpha-D-ribose 1-diphosphate (R02142, EC 2.4.2.8). Catalysed by hypoxanthine phosphoribosyltransferase: RPSI07_0695.
* Xanthosine 5'-phosphate <=> Xanthosine. Xanthosine 5'-phosphate + H2O <=> Xanthosine + Orthophosphate (R02719, EC 3.1.3.5). Catalysed by 5'/3'-nucleotidase: surE.
* Xanthosine <=> Xanthine. Xanthosine + Orthophosphate <=> Xanthine + alpha-D-Ribose 1-phosphate (R02297, EC 2.4.2.1). Catalysed by purine/pyrimidine-nucleoside phosphorylase: RPSI07_0915.

The pathway described above: Metabolic pathways - Ralstonia solanacearum PSI07
KEGG pathway rsl01100
